AGORA2 Streptococcus pneumoniae NP112: Butanoate metabolism
Organism: Streptococcus pneumoniae NP112
4 reactions and 6 genes.

reaction | equation | compartment | EC | gene rule | PMID
ACLDC: acetolactate decarboxylase | (S)-2-Acetolactate + proton -> (R)-Acetoin + Carbon dioxide | cytosol | 4.1.1.5 | SPAR141_RS09260 | -
ACTNDH: acetoin dehydrogenase complex | (R)-Acetoin + Coenzyme A + Nicotinamide adenine dinucleotide <-> Acetaldehyde + Acetyl-CoA + proton + Nicotinamide adenine dinucleotide - reduced | cytosol | 2.3.1.190 | SPAR141_RS08195 and SPAR141_RS08200 and SPAR141_RS08190 and SPAR141_RS08185 | -
BTDD_RR: R R butanediol dehydrogenase | R R 2 3 Butanediol + Nicotinamide adenine dinucleotide <-> (R)-Acetoin + proton + Nicotinamide adenine dinucleotide - reduced | cytosol | 1.1.1.4 | SPAR141_RS05005 | -
SBTDOX: (S,S)-Butane-2,3-diol:NAD+ oxidoreductase | (S,S)-2,3-Butanediol + Nicotinamide adenine dinucleotide <-> (S)-Acetoin + proton + Nicotinamide adenine dinucleotide - reduced | cytosol | 1.1.1.76 | SPAR141_RS05005 | -

Genes: SPAR141_RS09260, SPAR141_RS08195, SPAR141_RS08200, SPAR141_RS08190, SPAR141_RS08185, SPAR141_RS05005